N-acetyl-D-galactosamine degradation in an organism or community that the file does not name
Subsystem of GCA_036503815.1 (dienerlab/2026_strain_course), a genome-scale metabolic model of an organism or community that the file does not name. It holds 7 reactions and 12 genes.

- H2O + N-Acetyl-D-glucosamine 6-phosphate => Acetate + D-Glucosamine phosphate in the cytosol. N-Acetyl-D-glucosamine-6-phosphate amidohydrolase (EC 3.5.1.25), encoded by AP027764_1_3157 or AP027764_1_628.
- H2O + N-Acetyl-D-galactosamine 6-phosphate <=> Acetate + D-Galactosamine 6-phosphate in the cytosol. N-Acetyl-D-galactosamine 6-phosphate amidohydrolase (EC 3.5.1.25), encoded by AP027764_1_3157 or AP027764_1_628.
- H2O + D-Galactosamine 6-phosphate => H+ + NH3 + D-Tagatose 6-phosphate in the cytosol. rxn11877 (EC 5.3.1.-), encoded by AP027764_1_3157 or AP027764_1_622 or AP027764_1_627.
- ATP + D-Tagatose 6-phosphate => H+ + ADP + D-Tagatose 1,6-biphosphate in the cytosol. ATP:D-tagatose-6-phosphate 1-phosphotransferase (EC 2.7.1.11), encoded by AP027764_1_2153 or AP027764_1_4341.
- D-Tagatose 1,6-biphosphate <=> Glycerone-phosphate + Glyceraldehyde3-phosphate in the cytosol. D-tagatose 1,6-bisphosphate D-glyceraldehyde-3-phosphate-lyase (glycerone-phosphate-forming) (EC 4.1.2.40), encoded by (AP027764_1_1707 or AP027764_1_507 or AP027764_1_626) and (AP027764_1_1708 or AP027764_1_633).
- H+ + ATP + N-Acetyl-D-chondrosamine => ADP + N-Acetyl-alpha-D-galactosamine 1-phosphate in the cytosol. ATP:N-acetyl-D-galactosamine 1-phosphotransferase (EC 2.7.1.157, 2.7.1.162), encoded by AP027764_1_2708.
- ATP + N-Acetyl-D-chondrosamine => ADP + N-Acetyl-D-galactosamine 6-phosphate in the cytosol. n-acetyl galactosamine kinase, encoded by AP027764_1_2708.